Pathway: Degradation of flavonoids - Serratia marcescens SM39
KEGG pathway smar00946
Organism: Serratia marcescens SM39 (Prokaryotes > Bacteria > Enterobacteria > Serratia)
Genes are placed on KEGG's reference pathway by orthology. The organism may not use every step.
Class: Metabolism > Biosynthesis of other secondary metabolites

Reactions
* Daidzin => Daidzein. Daidzin + H2O <=> Daidzein + beta-D-Glucose (R13051, EC 3.2.1.21). Catalysed by beta-glucosidase: bglX (SM39_0800).
* Genistin => Genistein. Genistin + H2O <=> Genistein + beta-D-Glucose (R13052, EC 3.2.1.21). Catalysed by beta-glucosidase: bglX.
* Isoquercitrin => Quercetin. Isoquercitrin + H2O <=> Quercetin + beta-D-Glucose (R13065, EC 3.2.1.21). Catalysed by beta-glucosidase: bglX.
* Naringenin 7-O-beta-D-glucoside => Naringenin. Naringenin 7-O-beta-D-glucoside + H2O <=> Naringenin + beta-D-Glucose (R13081, EC 3.2.1.21). Catalysed by beta-glucosidase: bglX.
